Porphyrin metabolism - Listeria monocytogenes serotype 7 SLCC2482
KEGG pathway lmz00860
Organism: Listeria monocytogenes serotype 7 SLCC2482 (Prokaryotes > Bacteria > Bacilli > Listeria)
Derived from the reference map by orthology, which does not show that the pathway is active here.
Class: Metabolism > Metabolism of cofactors and vitamins

Heme biosynthesis, bacteria, glutamyl-tRNA => coproporphyrin III => heme (module M00926, complete in this genome)
(1) L-Glutamyl-tRNA(Glu) => (S)-4-Amino-5-oxopentanoate. L-Glutamyl-tRNA(Glu) + NADPH + H+ <=> (S)-4-Amino-5-oxopentanoate + tRNA(Glu) + NADP+ (R04109, EC 1.2.1.70). Catalysed by glutamyl-tRNA reductase: hemA (LMOSLCC2482_1614).
(2) (S)-4-Amino-5-oxopentanoate => 5-Aminolevulinate. 5-Aminolevulinate <=> (S)-4-Amino-5-oxopentanoate (R02272, EC 5.4.3.8). Catalysed by glutamate-1-semialdehyde 2,1-aminomutase: gsaB (LMOSLCC2482_1749), hemL (LMOSLCC2482_1610).
(3) 5-Aminolevulinate => Porphobilinogen. 2 5-Aminolevulinate <=> Porphobilinogen + 2 H2O (R00036, EC 4.2.1.24). Catalysed by porphobilinogen synthase: hemB (LMOSLCC2482_1611).
(4) Porphobilinogen => Hydroxymethylbilane. 4 Porphobilinogen + H2O <=> Hydroxymethylbilane + 4 Ammonia (R00084, EC 2.5.1.61). Catalysed by hydroxymethylbilane synthase: hemC (LMOSLCC2482_1613).
(5) Hydroxymethylbilane => Uroporphyrinogen III. Hydroxymethylbilane <=> Uroporphyrinogen III + H2O (R03165, EC 4.2.1.75). Catalysed by uroporphyrinogen-III synthase: hemD (LMOSLCC2482_1612); uroporphyrinogen III methyltransferase / synthase: cobA (LMOSLCC2482_1241).
(6) Uroporphyrinogen III => Coproporphyrinogen III. Uroporphyrinogen III <=> Coproporphyrinogen III + 4 CO2 (R03197, EC 4.1.1.37). Catalysed by uroporphyrinogen decarboxylase: hemE (LMOSLCC2482_2278).
(7) Coproporphyrinogen III => Coproporphyrin III. Coproporphyrinogen III + 3 Oxygen <=> Coproporphyrin III + 3 Hydrogen peroxide (R04178, EC 1.3.3.15). Catalysed by protoporphyrinogen/coproporphyrinogen III oxidase: hemG (LMOSLCC2482_0927).
(8) Coproporphyrin III => Fe-coproporphyrin III. Fe-coproporphyrin III + 2 H+ <=> Coproporphyrin III + Fe2+ (R11329, EC 4.99.1.9). Catalysed by protoporphyrin/coproporphyrin ferrochelatase: hemH (LMOSLCC2482_2277).
(9) Fe-coproporphyrin III => Heme. Fe-coproporphyrin III + 2 Hydrogen peroxide <=> Heme + 2 CO2 + 4 H2O (R11522, EC 1.3.98.5). Catalysed by hydrogen peroxide-dependent heme synthase: LMOSLCC2482_2175.

Cobalamin biosynthesis, anaerobic, uroporphyrinogen III => sirohydrochlorin => cobyrinate a,c-diamide (module M00924, partly present)
(1) Uroporphyrinogen III => Precorrin 2. 2 S-Adenosyl-L-methionine + Uroporphyrinogen III <=> 2 S-Adenosyl-L-homocysteine + Precorrin 2 (R03194, EC 2.1.1.107). Catalysed by uroporphyrinogen III methyltransferase / synthase: cobA.
(2) Precorrin 2 => Sirohydrochlorin. Precorrin 2 + NAD+ <=> Sirohydrochlorin + NADH + H+ (R03947, EC 1.3.1.76). Catalysed by precorrin-2 dehydrogenase: LMOSLCC2482_1179.
(3) Sirohydrochlorin => Cobalt-sirohydrochlorin. Sirohydrochlorin + Cobalt ion <=> Cobalt-sirohydrochlorin + 2 H+ (R05807, EC 4.99.1.3). Catalysed by sirohydrochlorin cobaltochelatase: cbiK (LMOSLCC2482_1242).
(4) Cobalt-sirohydrochlorin => Cobalt-factor III. Cobalt-sirohydrochlorin + S-Adenosyl-L-methionine <=> Cobalt-factor III + S-Adenosyl-L-homocysteine (R05808, EC 2.1.1.151). Catalysed by precorrin-2/cobalt-factor-2 C20-methyltransferase: cbiL (LMOSLCC2482_1243).
(5) Cobalt-factor III => Cobalt-precorrin 4. S-Adenosyl-L-methionine + Cobalt-factor III + Reduced acceptor <=> S-Adenosyl-L-homocysteine + Cobalt-precorrin 4 + Acceptor (R11580, EC 2.1.1.272). Catalysed by precorrin-3B C17-methyltransferase / cobalt-factor III methyltransferase: cbiH (LMOSLCC2482_1239).
(6) Cobalt-precorrin 4 => Cobalt-precorrin 5A. Cobalt-precorrin 4 + S-Adenosyl-L-methionine <=> Cobalt-precorrin 5A + S-Adenosyl-L-homocysteine (R05810, EC 2.1.1.271). Catalysed by precorrin-4/cobalt-precorrin-4 C11-methyltransferase: cbiF (LMOSLCC2482_1238).
(7) Cobalt-precorrin 5A => Cobalt-precorrin 5B. Reaction R07772. No gene is listed for this step.
(8) Cobalt-precorrin 5B => Cobalt-precorrin 6. Cobalt-precorrin 5B + S-Adenosyl-L-methionine <=> Cobalt-precorrin 6 + S-Adenosyl-L-homocysteine (R07773, EC 2.1.1.195). Catalysed by cobalt-precorrin-5B (C1)-methyltransferase: cbiD (LMOSLCC2482_1235).
(9) Cobalt-precorrin 6 => Cobalt-dihydro-precorrin 6. Cobalt-precorrin 6 + NADH + H+ <=> Cobalt-dihydro-precorrin 6 + NAD+ (R05812, EC 1.3.1.106). Catalysed by precorrin-6A/cobalt-precorrin-6A reductase: cbiJ (LMOSLCC2482_1240).
(10) Cobalt-dihydro-precorrin 6 => Cobalt-precorrin 7. Cobalt-dihydro-precorrin 6 + S-Adenosyl-L-methionine <=> Cobalt-precorrin 7 + S-Adenosyl-L-homocysteine + CO2 (R07774, EC 2.1.1.196). Catalysed by cobalt-precorrin-6B (C15)-methyltransferase: cbiT (LMOSLCC2482_1237).
(11) Cobalt-precorrin 7 => Cobalt-precorrin 8. Cobalt-precorrin 7 + S-Adenosyl-L-methionine <=> Cobalt-precorrin 8 + S-Adenosyl-L-homocysteine (R07775, EC 2.1.1.289). Catalysed by cobalt-precorrin-7 (C5)-methyltransferase: cbiE (LMOSLCC2482_1236).
(12) Cobalt-precorrin 8 <=> Cobyrinate (R05814, EC 5.4.99.60). Catalysed by precorrin-8X/cobalt-precorrin-8 methylmutase: cobH (LMOSLCC2482_1234).
(13) Cobyrinate => Cob(II)yrinate a,c diamide. Cobyrinate + 2 L-Glutamine + 2 ATP + 2 H2O <=> Cob(II)yrinate a,c diamide + 2 L-Glutamate + 2 ADP + 2 Orthophosphate (R05815, EC 6.3.5.11). Catalysed by cobyrinic acid a,c-diamide synthase: cobB (LMOSLCC2482_1232).

Heme biosynthesis, plants and bacteria, glutamate => heme (module M00121, partly present)
(1) L-Glutamate => L-Glutamyl-tRNA(Glu). Reaction R05578. No gene is listed for this step.
(2) L-Glutamyl-tRNA(Glu) => (S)-4-Amino-5-oxopentanoate. Reaction R04109 (hemA), as in step 1 of module M00926.
(3) (S)-4-Amino-5-oxopentanoate => 5-Aminolevulinate. Reaction R02272 (gsaB, hemL), as in step 2 of module M00926.
(4) 5-Aminolevulinate => Porphobilinogen. Reaction R00036 (hemB), as in step 3 of module M00926.
(5) Porphobilinogen => Hydroxymethylbilane. Reaction R00084 (hemC), as in step 4 of module M00926.
(6) Hydroxymethylbilane => Uroporphyrinogen III. Reaction R03165 (hemD, cobA), as in step 5 of module M00926.
(7) Uroporphyrinogen III => Coproporphyrinogen III. Reaction R03197 (hemE), as in step 6 of module M00926.
(8) Coproporphyrinogen III => Protoporphyrinogen IX. Coproporphyrinogen III + 2 S-Adenosyl-L-methionine <=> Protoporphyrinogen IX + 2 CO2 + 2 L-Methionine + 2 5'-Deoxyadenosine (R06895, EC 1.3.98.3). Catalysed by oxygen-independent coproporphyrinogen III oxidase: hemN (LMOSLCC2482_1531).
(9) Protoporphyrinogen IX => Protoporphyrin. Protoporphyrinogen IX + 3 Oxygen <=> Protoporphyrin + 3 Hydrogen peroxide (R03222, EC 1.3.3.4). Catalysed by protoporphyrinogen/coproporphyrinogen III oxidase: hemG.
(10) Protoporphyrin => Heme. Protoporphyrin + Fe2+ <=> Heme + 2 H+ (R00310, EC 4.98.1.1). Catalysed by protoporphyrin/coproporphyrin ferrochelatase: hemH.

Cobalamin biosynthesis, cobyrinate a,c-diamide => cobalamin (module M00122, partly present)
(1) Cob(II)yrinate a,c diamide => Adenosyl cobyrinate a,c diamide. 2 ATP + 2 Cob(II)yrinate a,c diamide + [Reduced NADPH---hemoprotein reductase] <=> 2 Triphosphate + 2 Adenosyl cobyrinate a,c diamide + [Oxidized NADPH---hemoprotein reductase] (R12184, EC 2.5.1.17). Catalysed by cob(I)alamin adenosyltransferase: LMOSLCC2482_1249.
(2) Adenosyl cobyrinate a,c diamide => Adenosyl cobyrinate hexaamide. Adenosyl cobyrinate a,c diamide + 4 L-Glutamine + 4 ATP + 4 H2O <=> Adenosyl cobyrinate hexaamide + 4 L-Glutamate + 4 Orthophosphate + 4 ADP (R05225, EC 6.3.5.10). Catalysed by adenosylcobyric acid synthase: cobQ (LMOSLCC2482_1248).
(3) Adenosyl cobyrinate hexaamide => Adenosyl cobinamide. ATP + Adenosyl cobyrinate hexaamide + (R)-1-Aminopropan-2-ol <=> ADP + Orthophosphate + Adenosyl cobinamide (R07302, EC 6.3.1.10). Catalysed by adenosylcobinamide-phosphate synthase: cobD (LMOSLCC2482_1233).
(4) Adenosyl cobinamide => Adenosyl cobinamide phosphate. Adenosyl cobinamide + ATP <=> Adenosyl cobinamide phosphate + ADP (R05221, EC 2.7.1.156). Catalysed by adenosylcobinamide kinase / adenosylcobinamide-phosphate guanylyltransferase: cobU (LMOSLCC2482_1185). Alternatively: Adenosyl cobinamide + GTP <=> Adenosyl cobinamide phosphate + GDP (R06558, EC 2.7.1.156). Catalysed by adenosylcobinamide kinase / adenosylcobinamide-phosphate guanylyltransferase: cobU.
* Alternative to steps 3-4: Adenosyl cobyrinate hexaamide => Adenosyl cobinamide phosphate. Adenosyl cobyrinate hexaamide + D-1-Aminopropan-2-ol O-phosphate + ATP <=> Adenosyl cobinamide phosphate + ADP + Orthophosphate (R06529, EC 6.3.1.10). Catalysed by adenosylcobinamide-phosphate synthase: cobD.
(5) Adenosyl cobinamide phosphate => Adenosine-GDP-cobinamide. Adenosyl cobinamide phosphate + GTP <=> Adenosine-GDP-cobinamide + Diphosphate (R05222, EC 2.7.7.62). Catalysed by adenosylcobinamide kinase / adenosylcobinamide-phosphate guanylyltransferase: cobU.
(6) New starting compound: Dimethylbenzimidazole => N1-(5-Phospho-alpha-D-ribosyl)-5,6-dimethylbenzimidazole. Reaction R04148. No gene is listed for this step.
(7) N1-(5-Phospho-alpha-D-ribosyl)-5,6-dimethylbenzimidazole => alpha-Ribazole. N1-(5-Phospho-alpha-D-ribosyl)-5,6-dimethylbenzimidazole + H2O <=> alpha-Ribazole + Orthophosphate (R04594, EC 3.1.3.73). Catalysed by alpha-ribazole phosphatase: cobC (LMOSLCC2482_1187).
(8) Adenosine-GDP-cobinamide + alpha-Ribazole => Cobamide coenzyme. Cobamide coenzyme + GMP <=> Adenosine-GDP-cobinamide + alpha-Ribazole (R05223, EC 2.7.8.26). Catalysed by adenosylcobinamide-GDP ribazoletransferase: cobS (LMOSLCC2482_1186).

Cobalamin biosynthesis, aerobic, uroporphyrinogen III => precorrin 2 => cobyrinate a,c-diamide (module M00925, partly present)
(1) Uroporphyrinogen III => Precorrin 2. Reaction R03194 (cobA), as in step 1 of module M00924.
(2) Precorrin 2 => Precorrin 3A. S-Adenosyl-L-methionine + Precorrin 2 <=> S-Adenosyl-L-homocysteine + Precorrin 3A + H+ (R03948, EC 2.1.1.130). Catalysed by precorrin-2/cobalt-factor-2 C20-methyltransferase: cbiL.
(3) Precorrin 3A => Precorrin 3B. Reaction R05217. No gene is listed for this step.
(4) Precorrin 3B => Precorrin 4. S-Adenosyl-L-methionine + Precorrin 3B <=> S-Adenosyl-L-homocysteine + Precorrin 4 (R05180, EC 2.1.1.131). Catalysed by precorrin-3B C17-methyltransferase / cobalt-factor III methyltransferase: cbiH.
(5) Precorrin 4 => Precorrin 5. S-Adenosyl-L-methionine + Precorrin 4 <=> S-Adenosyl-L-homocysteine + Precorrin 5 (R05181, EC 2.1.1.133). Catalysed by precorrin-4/cobalt-precorrin-4 C11-methyltransferase: cbiF.
(6) Precorrin 5 => Precorrin 6X. Reaction R05219. No gene is listed for this step.
(7) Precorrin 6X => Precorrin 6Y. Precorrin 6Y + NADP+ <=> Precorrin 6X + NADPH + H+ (R05150, EC 1.3.1.54). Catalysed by precorrin-6A/cobalt-precorrin-6A reductase: cbiJ.
(8) Precorrin 6Y => Precorrin 8X. Reaction R05149. No gene is listed for this step.
(9) Precorrin 8X <=> Hydrogenobyrinate (R05177, EC 5.4.99.61). Catalysed by precorrin-8X/cobalt-precorrin-8 methylmutase: cobH.
(10) Hydrogenobyrinate => Hydrogenobyrinate a,c diamide. Hydrogenobyrinate + 2 L-Glutamine + 2 ATP + 2 H2O <=> Hydrogenobyrinate a,c diamide + 2 Orthophosphate + 2 L-Glutamate + 2 ADP (R05224, EC 6.3.5.9). Catalysed by cobyrinic acid a,c-diamide synthase: cobB.
(11) Hydrogenobyrinate a,c diamide => Cob(II)yrinate a,c diamide. Reaction R05227. No gene is listed for this step.

Further reactions
* Cob(I)yrinate a,c diamide => Adenosyl cobyrinate a,c diamide. Cob(I)yrinate a,c diamide + ATP <=> Adenosyl cobyrinate a,c diamide + Triphosphate (R05220, EC 2.5.1.17). Catalysed by cob(I)alamin adenosyltransferase: LMOSLCC2482_1249.
* Uroporphyrinogen I => Coproporphyrinogen I. Uroporphyrinogen I <=> Coproporphyrinogen I + 4 CO2 (R04972, EC 4.1.1.37). Catalysed by uroporphyrinogen decarboxylase: hemE.
* Heme => Heme O. Heme + H2O + trans,trans-Farnesyl diphosphate <=> Heme O + Diphosphate (R07411, EC 2.5.1.141). Catalysed by heme o synthase: ctaB (LMOSLCC2482_2115).
* Heme O => Heme A. Heme O + H2O + 2 Acceptor <=> Heme A + 2 Reduced acceptor (R07412, EC 1.17.99.9). Catalysed by heme a synthase: ctaA (LMOSLCC2482_2116).
* Heme => 5-Oxo-delta-bilirubin + Fe2+. Heme + 5 Reduced acceptor + 4 Oxygen <=> 5-Oxo-delta-bilirubin + Fe2+ + Formaldehyde + 5 Acceptor + 4 H2O (R10468, EC 1.14.99.48). Catalysed by heme oxygenase (staphylobilin-producing): LMOSLCC2482_0478.
* Cob(I)alamin => Cobamide coenzyme. ATP + Cob(I)alamin <=> Triphosphate + Cobamide coenzyme (R01492, EC 2.5.1.154, 2.5.1.17). Catalysed by cob(I)alamin adenosyltransferase: LMOSLCC2482_1249; ethanolamine utilization cobalamin adenosyltransferase: eutT (LMOSLCC2482_1221).
* L-Threonine => L-Threonine O-3-phosphate. L-Threonine + ATP <=> L-Threonine O-3-phosphate + ADP (R06531, EC 2.7.1.177). Catalysed by L-threonine kinase: pduX (LMOSLCC2482_1209).
* L-Threonine O-3-phosphate => D-1-Aminopropan-2-ol O-phosphate. L-Threonine O-3-phosphate <=> D-1-Aminopropan-2-ol O-phosphate + CO2 (R06530, EC 4.1.1.81). Catalysed by threonine-phosphate decarboxylase: LMOSLCC2482_1208.
* Cobinamide => Adenosyl cobinamide. ATP + Cobinamide <=> Triphosphate + Adenosyl cobinamide (R07268, EC 2.5.1.17). Catalysed by cob(I)alamin adenosyltransferase: LMOSLCC2482_1249.

Modules complete in this genome
* Heme biosynthesis, bacteria, glutamyl-tRNA => coproporphyrin III => heme (M00926)
